One subsystem of filtered-Reactions.tbl (DriesClose/Validation-PaRMMoSaHN), a genome-scale metabolic model of an organism or community that the file does not name: 3 reactions and 3 genes.

1. 2-dehydro-D-gluconate:NADP+ 2-oxidoreductase, EC 1.1.1.274
   NADP + 2-Dehydro-D-gluconate <=> H+ + NADPH + 2,5-diketo-D-gluconate  (cytosol)
   Genes: KDHFCO_01455 or KDHFCO_06540 or KDHFCO_10675

2. 2-dehydro-L-idonate:NADP+ 5-oxidoreductase, EC 1.1.1.274
   H+ + NADPH + 2,5-diketo-D-gluconate <=> NADP + 2-Dehydro-L-gulonate  (cytosol)
   Genes: KDHFCO_01455 or KDHFCO_06540 or KDHFCO_10675

3. 2-dehydro-L-idonate:NADP+ 5-oxidoreductase, EC 1.1.1.274
   NADP + 2-Dehydro-D-galactonate <=> H+ + NADPH + 2,5-diketo-D-gluconate  (cytosol)
   Genes: KDHFCO_01455 or KDHFCO_06540 or KDHFCO_10675

Genes: KDHFCO_01455, KDHFCO_06540, KDHFCO_10675

Subsystem: L-ascorbate biosynthesis VI (engineered pathway)